Respiratory chain in an organism or community that the file does not name
Subsystem of SRR9222406.asm1 (Gibbons-Lab/2021_microbiome_course_data), a genome-scale metabolic model of an organism or community that the file does not name. It holds 3 reactions and 5 genes.
The model file names no subsystems; reactions are grouped by the subsystem or pathway that their identifiers have in BiGG, VMH, KEGG or MetaCyc, so a group may be only a fragment of its pathway.

- Hydrogen [extracellular space] + 2 H+ [cytosol] + Menaquinone 6 [cytosol] -> 2 H+ [extracellular space] + Menaquinol 6 [cytosol]. HYDA1, encoded by k141_170_17 and k141_170_18 and k141_170_20. MetaNetX MNXR100758.
- D-Lactate + Menaquinone 6 -> Menaquinol 6 + Pyruvate in the cytosol. LDH D1, encoded by k141_394_167. MetaNetX MNXR101038.
- 3 H+ [cytosol] + Menaquinone 6 [cytosol] + NADPH [cytosol] -> 2 H+ [extracellular space] + Menaquinol 6 [cytosol] + NADP+ [cytosol]. NDH 1, encoded by k141_432_244. MetaNetX MNXR101927.